One subsystem of bin61.mdl (vicru93/Community-scale-metabolic-modelling-in-AD), a genome-scale metabolic model of an organism or community that the file does not name: 5 reactions and 2 genes.
The model file names no subsystems; reactions are grouped by the subsystem or pathway that their identifiers have in BiGG, VMH, KEGG or MetaCyc, so a group may be only a fragment of its pathway.

reaction | equation | compartment | EC | gene rule | PMID
Undecaprenyl-diphospho-N-acetylmuramoyl-(N-acetylglucosamine)-L-alanyl-gamma-D-glutamyl-L-lysyl-D-alanyl-D-alanine:ammonia ligase (ADP-forming) | ATP + NH3 + Undecaprenyl-diphospho-N-acetylmuramoyl-(N-acetylglucosamine)-L-alanyl-gamma-D-glutamyl-L-lysyl-D-alanyl-D-alanine → ADP + Phosphate + H+ + Undecaprenyl-diphospho-N-acetylmuramoyl-(N-acetylglucosamine)-L-alanyl-D-isoglutaminyl-L-lysyl-D-alanyl-D-alanine | cytosol | 6.3.5.- | bin61.fa_assembly.RAST.CDS.1148_mRNA and bin61.fa_assembly.RAST.CDS.1148 | -
Undecaprenyl-diphosphate phosphohydrolase | H2O + Bactoprenyl diphosphate → Phosphate + 2 H+ + Undecaprenylphosphate | cytosol | 3.6.1.27 | - | -
UDP-N-acetylmuramoyl-L-alanyl-gamma-D-glutamyl-meso-2,6-diaminopimeloyl-D-alanyl-D-alanine:undecaprenyl-phosphate phospho-N-acetylmuramoyl-pentapeptide-transferase | Undecaprenylphosphate + UDP-N-acetylmuramoyl-L-alanyl-D-glutamyl-6-carboxy-L-lysyl-D-alanyl- D-alanine → UMP + Undecaprenyl-diphospho-N-acetylmuramoyl-L-alanyl-D-glutamyl-meso-2-6-diaminopimeloyl-D-alanyl-D-alanine | cytosol | 2.7.8.13 | - | -
UDP-N-acetyl-D-glucosamine:undecaprenyl-diphospho-N-acetylmuramoyl-L-alanyl-gamma-D-glutamyl-meso-2,6-diaminopimeloyl-D-alanyl-D-alanine 4-beta-N-acetylglucosaminlytransferase | Undecaprenyl-diphospho-N-acetylmuramoyl-L-alanyl-D-glutamyl-meso-2-6-diaminopimeloyl-D-alanyl-D-alanine + UDP-N-acetylglucosamine → UDP + Undecaprenyl-diphospho-N-acetylmuramoyl--N-acetylglucosamine-L-ala-D-glu-meso-2-6-diaminopimeloyl-D-ala-D-ala | cytosol | 2.4.1.227 | - | -
Undecaprenyl-diphospho-N-acetylmuramoyl-(N-acetylglucosamine)- | ATP + NH3 + Undecaprenyl-diphospho-N-acetylmuramoyl--N-acetylglucosamine-L-ala-D-glu-meso-2-6-diaminopimeloyl-D-ala-D-ala → ADP + Phosphate + H+ + Undecaprenyl-diphospho-N-acetylmuramoyl-(N-acetylglucosamine)-L-alanyl-D-glutaminyl-meso-2,6-diaminopimeloyl-D-alanyl-D-alanine | cytosol | 6.3.1.2 | bin61.fa_assembly.RAST.CDS.1148_mRNA and bin61.fa_assembly.RAST.CDS.1148 | -

Subsystem: Peptidoglycan biosynthesis